Glycolysis / Gluconeogenesis in Leuconostoc lactis
Subsystem of KBase model GCF_001698145.1, a genome-scale metabolic model of Leuconostoc lactis. It holds 19 reactions and 21 genes.
The model file names no subsystems; reactions are grouped by the subsystem or pathway that their identifiers have in BiGG, VMH, KEGG or MetaCyc, so a group may be only a fragment of its pathway.

reaction | equation | compartment | EC | gene rule | PMID
Salicin 6-phosphate glucohydrolase | H2O + Salicin-6P → beta-D-Glucose 6-phosphate + Saligenin | cytosol | 3.2.1.86 | BCR17_RS04275 | -
beta-D-Glucose 6-phosphate ketol-isomerase | beta-D-Glucose 6-phosphate ⇌ D-fructose-6-phosphate | cytosol | 5.3.1.9 | BCR17_RS02810 | -
ATP:beta-D-glucose 6-phosphotransferase | ATP + beta-D-Glucose ⇌ ADP + H+ + beta-D-Glucose 6-phosphate | cytosol | 2.7.1.1, 2.7.1.2 | BCR17_RS06855 | -
alpha-D-Glucose 6-phosphate ketol-isomerase | D-glucose-6-phosphate ⇌ beta-D-Glucose 6-phosphate | cytosol | 5.1.3.15, 5.3.1.9 | BCR17_RS02810 | -
D-Glyceraldehyde-3-phosphate:NAD+ oxidoreductase(phosphorylating) | NAD + Phosphate + Glyceraldehyde3-phosphate ⇌ NADH + H+ + 1,3-Bisphospho-D-glycerate | cytosol | 1.2.1.12, 1.2.1.59 | BCR17_RS02645 | -
ATP:3-phospho-D-glycerate 1-phosphotransferase | ATP + 3-Phosphoglycerate ⇌ ADP + 1,3-Bisphospho-D-glycerate | cytosol | 2.7.2.3 | BCR17_RS04565 | -
3-Phospho-D-glyceroyl phosphate phosphohydrolase | H2O + 1,3-Bisphospho-D-glycerate → Phosphate + H+ + 3-Phosphoglycerate | cytosol | 3.6.1.7 | BCR17_RS02145 | -
2-Phospho-D-glycerate 2,3-phosphomutase | 2-Phospho-D-glycerate ⇌ 3-Phosphoglycerate | cytosol | 5.4.2.1, 5.4.2.11, 5.4.2.12 | BCR17_RS01750 and BCR17_RS00965 and BCR17_RS04980 | -
(S)-Lactate:NAD+ oxidoreductase | NAD + L-Lactate ⇌ NADH + Pyruvate + H+ | cytosol | 1.1.1.27 | BCR17_RS04360 | -
ATP:pyruvate 2-O-phosphotransferase | ATP + Pyruvate ⇌ ADP + Phosphoenolpyruvate + H+ | cytosol | 2.7.1.40 | BCR17_RS00545 | -
2-phospho-D-glycerate hydro-lyase (phosphoenolpyruvate-forming) | 2-Phospho-D-glycerate ⇌ H2O + Phosphoenolpyruvate | cytosol | 4.2.1.11 | BCR17_RS05030 | -
pyruvate:thiamin diphosphate acetaldehydetransferase (decarboxylating) | Pyruvate + TPP + H+ → CO2 + 2-Hydroxyethyl-ThPP | cytosol | 1.2.4.1, 2.2.1.6, 4.1.1.1 | BCR17_RS05875 or BCR17_RS02010 | -
2-(alpha-Hydroxyethyl)thiamine diphosphate:lipoamide | Lipoamide + 2-Hydroxyethyl-ThPP ⇌ TPP + S-Acetyldihydrolipoamide | cytosol | 1.2.4.1 | BCR17_RS02010 | -
acetyl-CoA:enzyme N6-(dihydrolipoyl)lysine S-acetyltransferase | Acetyl-CoA + Dihydrolipoamide ⇌ CoA + S-Acetyldihydrolipoamide | cytosol | 2.3.1.12 | BCR17_RS02005 | -
D-glyceraldehyde-3-phosphate aldose-ketose-isomerase | Glyceraldehyde3-phosphate ⇌ Glycerone-phosphate | cytosol | 5.3.1.1 | BCR17_RS05000 | -
Arbutin 6-phosphate glucohydrolase | H2O + Arbutin-6P → Quinol + beta-D-Glucose 6-phosphate | cytosol | 3.2.1.86 | BCR17_RS04275 | -
Ethanol:NAD+ oxidoreductase | NAD + Ethanol ⇌ NADH + H+ + Acetaldehyde | cytosol | 1.1.1.1, 1.1.1.71 | BCR17_RS03605 and BCR17_RS03390 | -
alpha-D-Glucose 1-phosphate 1,6-phosphomutase | Glucose-1-phosphate ⇌ D-glucose-6-phosphate | cytosol | 5.4.2.2, 5.4.2.5 | BCR17_RS06390 | -
D-glucose 1-epimerase | D-Glucose ⇌ beta-D-Glucose | cytosol | 5.1.3.3 | BCR17_RS06020 and BCR17_RS00870 | -

Genes: BCR17_RS02010, BCR17_RS00545, BCR17_RS04275, BCR17_RS02645, BCR17_RS02810, BCR17_RS04360, BCR17_RS05000, BCR17_RS02005, BCR17_RS06855, BCR17_RS04565, BCR17_RS01750, BCR17_RS00965, BCR17_RS04980, BCR17_RS02145, BCR17_RS03605, BCR17_RS03390, BCR17_RS05875, BCR17_RS05030, BCR17_RS06390, BCR17_RS06020, BCR17_RS00870